Sulfur cycle - Acidovorax sp. KKS102
KEGG pathway ack01320
Organism: Acidovorax sp. KKS102 (Prokaryotes > Bacteria > Betaproteobacteria > Acidovorax)
Projected from a reference pathway through KEGG orthologs, so not all of it need apply to this organism.
Class: Pathway map

[Reactions]
* Sulfate => Adenylyl sulfate. ATP + Sulfate <=> Diphosphate + Adenylyl sulfate (R00529, EC 2.7.7.4). Catalysed by sulfate adenylyltransferase subunit 1: C380_10170; sulfate adenylyltransferase subunit 2: C380_10175.
* 3'-Phosphoadenylyl sulfate => Sulfite. Thioredoxin + 3'-Phosphoadenylyl sulfate <=> Thioredoxin disulfide + Sulfite + Adenosine 3',5'-bisphosphate (R02021, EC 1.8.4.8). Catalysed by phosphoadenosine phosphosulfate reductase: C380_10180.
* Sulfite => Hydrogen sulfide. Hydrogen sulfide + 3 NADP+ + 3 H2O <=> Sulfite + 3 NADPH + 3 H+ (R00858, EC 1.8.1.2). Catalysed by sulfite reductase (NADPH) hemoprotein beta-component: C380_10190.
* Hydrogen sulfide => L-Cysteine. O-Acetyl-L-serine + Hydrogen sulfide <=> L-Cysteine + Acetate (R00897, EC 2.5.1.47). Catalysed by cysteine synthase: C380_03565, C380_07750.

[Modules complete in this genome]
* Cysteine biosynthesis, serine => cysteine (M00021)
